53345.74 (emmamglass/Bacterial_Pathogens_GENRE_Database): Chlorocyclohexane and chlorobenzene degradation
Organism: Enterococcus durans
7 reactions and 5 genes.
The model file names no subsystems; reactions are grouped by the subsystem or pathway that their identifiers have in BiGG, VMH, KEGG or MetaCyc, so a group may be only a fragment of its pathway.
Gene identifiers with a prefix, such as pig:EGT29_02090, appear to be sequence matches in KEGG and can belong to other species.

- 2,6-Dichlorohydroquinone + H2O + O2 <=> Cl- + 2-Chloromaleylacetate + 2 H+ in the cytosol. 26DICHDIOX-RXN (EC 1.13.11.-), encoded by pig:EGT29_02090.
- Chloroacetic acid + H2O <=> H+ + Cl- + Glycolate in the cytosol. Chloroacetic acid halidohydrolase (EC 3.8.1.2, 3.8.1.3), encoded by edu:LIU_00405 or mpz:Marpi_2116.
- 2,4,5-Trichloro-2,5-cyclohexadiene-1-ol + H2O <=> 2,5-Dichloro-2,5-cyclohexadiene-1,4-diol + H+ + Cl- in the cytosol. LINB2-RXN (EC 3.8.1.5), encoded by dia:Dtpsy_1592.
- 1,3,4,6-Tetrachloro-1,4-cyclohexadiene + H2O <=> H+ + Cl- + 2,4,5-Trichloro-2,5-cyclohexadiene-1-ol in the cytosol. 1,3,4,6-Tetrachloro-1,4-cyclohexadiene chlorohydrolase (EC 3.8.1.5), encoded by dia:Dtpsy_1592.
- beta-BHC + H2O <=> beta-2,3,4,5,6-Pentachlorocyclohexanol + H+ + Cl- in the cytosol. beta-hexachlorocyclohexane halidohydrolase (EC 3.8.1.5), encoded by dia:Dtpsy_1592.
- H2O + beta-2,3,4,5,6-Pentachlorocyclohexanol <=> beta-2,3,5,6-Tetrachloro-1,4-cyclohexanediol + H+ + Cl- in the cytosol. beta-2,3,4,5,6-Pentachlorocyclohexanol halidohydrolase (EC 3.8.1.5), encoded by dia:Dtpsy_1592.
- 4-Chlorocatechol + O2 => 5-Chloro-2-hydroxymuconic semialdehyde + H+ in the cytosol. rxn03706 (EC 1.13.11.2), encoded by edu:LIU_04025.